Genome-scale metabolic model for hepatocytes, iHepatocytes2322 (SysBioChalmers/EnzymeConstrained_humanModels): Tricarboxylic acid cycle and glyoxylate/dicarboxylate metabolism
Organism: an organism or community that the file does not name
44 reactions and 53 genes.

- oxalosuccinate => AKG + CO2 in the cytosol. HMR_4111 (EC 1.1.1.42), encoded by IDH1 or IDH2.
- oxalosuccinate => AKG + CO2 in the mitochondrion. HMR_4112 (EC 1.1.1.42), encoded by IDH1 or IDH2.
- AKG + thiamin-PP => 3-carboxy-1-hydroxypropyl-ThPP + CO2 in the mitochondrion. HMR_4209 (EC 1.2.4.2), encoded by OGDH or DHTKD1 or OGDHL.
- 3-carboxy-1-hydroxypropyl-ThPP + lipoamide => S-succinyldihydrolipoamide + thiamin-PP in the mitochondrion. HMR_6413 (EC 1.2.4.2), encoded by OGDH or DHTKD1 or OGDHL.
- CoA + S-succinyldihydrolipoamide <=> dihydrolipoamide + succinyl-CoA in the mitochondrion. HMR_6414 (EC 2.3.1.61), encoded by DLST.
- acetoacetate + succinyl-CoA => acetoacetyl-CoA + succinate in the mitochondrion. HMR_3787 (EC 2.8.3.5), encoded by OXCT1 or OXCT2.
- CoA + GTP + succinate <=> GDP + Pi + succinyl-CoA in the mitochondrion. HMR_4147 (EC 6.2.1.4), encoded by KANK1 or SUCLA2 or SUCLG1 or SUCLG2.
- ADP + Pi + succinyl-CoA <=> ATP + CoA + succinate in the mitochondrion. HMR_4152 (EC 6.2.1.5), encoded by SUCLA2 or SUCLG1 or SUCLG2.
- fumarate + ubiquinol <=> succinate + ubiquinone in the mitochondrion. HMR_4652 (EC 1.3.5.1), encoded by SDHA or SDHB or SDHC or SDHD.
- FADH2 + fumarate <=> FAD + succinate in the mitochondrion. HMR_8743 (EC 1.3.5.1), encoded by SDHA or SDHB or SDHC or SDHD.
- AKG + CoA + NAD+ => CO2 + H+ + NADH + succinyl-CoA in the mitochondrion. HMR_5297 (EC 1.2.4.2), encoded by DLD or OGDH or PDHX or DLST or DHTKD1 or OGDHL.
- AKG + lipoamide => CO2 + S-succinyldihydrolipoamide in the mitochondrion. HMR_6411 (EC 1.2.4.2), encoded by OGDH or DHTKD1 or OGDHL.
- oxalosuccinate => AKG + CO2 in the compartment p. HMR_4113 (EC 1.1.1.42), encoded by IDH1 or IDH2.
- ATP + citrate + CoA => acetyl-CoA + ADP + OAA + Pi in the cytosol. HMR_4149 (EC 2.3.3.8), encoded by ACLY.
- H+ + NADH + OAA <=> malate + NAD+ in the cytosol. HMR_4139 (EC 1.1.1.37), encoded by MDH1 or MDH1B.
- fumarate + H2O <=> malate in the cytosol. HMR_4408 (EC 4.2.1.2), encoded by FH.
- fumarate + H2O <=> malate in the mitochondrion. HMR_4410 (EC 4.2.1.2), encoded by FH.
- H+ + NADH + OAA <=> malate + NAD+ in the mitochondrion. HMR_4141 (EC 1.1.1.37), encoded by MDH2.
- citrate <=> isocitrate in the cytosol. HMR_4454 (EC 4.2.1.3), encoded by ACO1 or IREB2.
- isocitrate + NADP+ => AKG + CO2 + H+ + NADPH in the cytosol. HMR_0710 (EC 1.1.1.42), encoded by IDH1 or IDH2.
- H+ + NADPH + oxalosuccinate <=> isocitrate + NADP+ in the cytosol. HMR_4585 (EC 1.1.1.42), encoded by IDH1 or IDH2.
- cis-aconitate + H2O <=> citrate in the mitochondrion. HMR_4458 (EC 4.2.1.3), encoded by ACO2 or ACO1.
- citrate + CoA <=> acetyl-CoA + H2O + OAA in the mitochondrion. HMR_4145 (EC 2.3.3.1, 2.3.3.3), encoded by CS.
- citrate <=> isocitrate in the mitochondrion. HMR_4456 (EC 4.2.1.3), encoded by ACO2 or ACO1.
- isocitrate + NAD+ => AKG + CO2 + H+ + NADH in the mitochondrion. HMR_3957 (EC 1.1.1.41), encoded by IDH3G or IDH3B or IDH3A.
- isocitrate + NADP+ => AKG + CO2 + H+ + NADPH in the mitochondrion. HMR_3958 (EC 1.1.1.42), encoded by IDH1 or IDH2.
- H+ + NADPH + oxalosuccinate <=> isocitrate + NADP+ in the mitochondrion. HMR_4586 (EC 1.1.1.42), encoded by IDH1 or IDH2.
- H+ + NADH + oxalosuccinate <=> isocitrate + NAD+ in the mitochondrion. HMR_4588 (EC 1.1.1.42), encoded by IDH1 or IDH2.
- cis-aconitate + H2O <=> isocitrate in the mitochondrion. HMR_4589 (EC 4.2.1.3), encoded by ACO2 or ACO1.
- citrate => acetate + OAA in the mitochondrion. HMR_5294 (EC 4.1.-.-), encoded by CLYBL.
- H+ + hydroxypyruvate + NADPH => glycerate + NADP+ in the cytosol. HMR_4465 (EC 1.1.1.79, 1.1.1.81), encoded by GRHPR.
- ATP + glycerate => 2-phospho-D-glycerate + ADP in the cytosol. HMR_8781, no gene assigned.
- H+ + NADPH + oxalosuccinate <=> isocitrate + NADP+ in the compartment p. HMR_4587 (EC 1.1.1.42), encoded by IDH1 or IDH2.
- glycolate + O2 => glyoxalate + H2O2 in the compartment p. HMR_7706 (EC 1.1.3.15), encoded by HAO1 or HAO2.
- glyoxalate + H2O + O2 => H2O2 + oxalate in the compartment p. HMR_7704 (EC 1.1.3.15), encoded by HAO1 or HAO2.
- ATP + D-xylulose => ADP + D-xylulose-1-phosphate in the cytosol. HMR_8772 (EC 2.7.1.3), encoded by KHK.
- D-xylulose-1-phosphate <=> DHAP + glycolaldehyde in the cytosol. HMR_8773 (EC 4.1.2.13), encoded by ALDOC or ALDOB or ALDOA.
- glycolaldehyde + H2O + NAD+ => glycolate + H+ + NADH in the cytosol. HMR_8775 (EC 1.2.1.4, 1.2.1.5), encoded by ALDH3B1 or ALDH3A2 or ALDH3A1 or ALDH3B2 or ALDH9A1 or ALDH7A1 or ALDH1A3.
- hydroxypyruvate => CO2 + glycolaldehyde in the cytosol. HMR_8774, no gene assigned.
- hydroxypyruvate => CO2 + glycolaldehyde in the mitochondrion. HMR_8777, no gene assigned.
- glycolaldehyde + H2O + NAD+ => glycolate + H+ + NADH in the mitochondrion. HMR_8778 (EC 1.2.1.3), encoded by ALDH3A2 or ALDH2 or ALDH1B1 or ALDH9A1 or ALDH7A1.
- glyoxalate + H+ + NADPH => glycolate + NADP+ in the mitochondrion. HMR_8779, no gene assigned.
- glyoxalate + H2O + NAD+ => H+ + NADH + oxalate in the cytosol. HMR_8780 (EC 1.1.1.27), encoded by LDHB or UEVLD or LDHC or LDHAL6A or LDHD or LDHAL6B.
- H+ + hydroxypyruvate + NADH => glycerate + NAD+ in the cytosol. HMR_8782 (EC 1.1.1.79, 1.1.1.81), encoded by GRHPR.